A KEGG organism pathway
Organism: Azospirillum sp. TSA2s (Prokaryotes > Bacteria > Alphaproteobacteria > Azospirillum)
Genes are placed on KEGG's reference pathway by orthology. The organism may not use every step.
Only part of this genome's gene assignments is listed here.

Reactions:
UDP-N-acetyl-alpha-D-glucosamine => UDP-N-acetyl-3-(1-carboxyvinyl)-D-glucosamine. Phosphoenolpyruvate + UDP-N-acetyl-alpha-D-glucosamine <=> UDP-N-acetyl-3-(1-carboxyvinyl)-D-glucosamine + Orthophosphate (R00660, EC 2.5.1.7). Catalysed by UDP-N-acetylglucosamine 1-carboxyvinyltransferase: murA (E6C67_24225).
UDP-N-acetyl-3-(1-carboxyvinyl)-D-glucosamine => UDP-N-acetylmuramate. UDP-N-acetylmuramate + NAD+ <=> UDP-N-acetyl-3-(1-carboxyvinyl)-D-glucosamine + NADH + H+ (R03191, EC 1.3.1.98). Catalysed by UDP-N-acetylmuramate dehydrogenase: murB (E6C67_23610).
MurAc(oyl-L-Ala-D-gamma-Glu-L-Lys-D-Ala-D-Ala)-diphospho-undecaprenol => Undecaprenyl-diphospho-N-acetylmuramoyl-(N-acetylglucosamine)-L-alanyl-gamma-D-glutamyl-L-lysyl-D-alanyl-D-alanine. MurAc(oyl-L-Ala-D-gamma-Glu-L-Lys-D-Ala-D-Ala)-diphospho-undecaprenol + UDP-N-acetyl-alpha-D-glucosamine <=> Undecaprenyl-diphospho-N-acetylmuramoyl-(N-acetylglucosamine)-L-alanyl-gamma-D-glutamyl-L-lysyl-D-alanyl-D-alanine + UDP (R05662, EC 2.4.1.227). Catalysed by UDP-N-acetylglucosamine--N-acetylmuramyl-(pentapeptide) pyrophosphoryl-undecaprenol N-acetylglucosamine transferase: murG (E6C67_23595).
Undecaprenyl-diphospho-N-acetylmuramoyl-L-alanyl-D-glutamyl-meso-2,6-diaminopimeloyl-D-alanyl-D-alanine => Undecaprenyl-diphospho-N-acetylmuramoyl-(N-acetylglucosamine)-L-alanyl-D-glutamyl-meso-2,6-diaminopimeloyl-D-alanyl-D-alanine. Undecaprenyl-diphospho-N-acetylmuramoyl-L-alanyl-D-glutamyl-meso-2,6-diaminopimeloyl-D-alanyl-D-alanine + UDP-N-acetyl-alpha-D-glucosamine <=> Undecaprenyl-diphospho-N-acetylmuramoyl-(N-acetylglucosamine)-L-alanyl-D-glutamyl-meso-2,6-diaminopimeloyl-D-alanyl-D-alanine + UDP (R05032, EC 2.4.1.227). Catalysed by UDP-N-acetylglucosamine--N-acetylmuramyl-(pentapeptide) pyrophosphoryl-undecaprenol N-acetylglucosamine transferase: murG.
UDP-N-acetyl-3-(1-carboxyvinyl)-D-glucosamine => UDP-N-acetylmuramate. UDP-N-acetylmuramate + NADP+ <=> UDP-N-acetyl-3-(1-carboxyvinyl)-D-glucosamine + NADPH + H+ (R03192, EC 1.3.1.98). Catalysed by UDP-N-acetylmuramate dehydrogenase: murB.

Other genes on the map:
E6C67_23565: penicillin-binding protein 2 [K03587; EC 3.4.16.4]
mtgA (E6C67_15330): peptidoglycan glycosyltransferase [K03814; EC 2.4.99.28]
pbpC (E6C67_32765): penicillin-binding protein 1C [K05367; EC 2.4.99.28]
mrdA (E6C67_24090): penicillin-binding protein 2 [K05515; EC 3.4.16.4]
rodA (E6C67_20165): peptidoglycan glycosyltransferase [K05837; EC 2.4.99.28]
E6C67_31150: D-alanyl-D-alanine carboxypeptidase [K07258; EC 3.4.16.4]

Name of this pathway: Peptidoglycan biosynthesis - Azospirillum sp. TSA2s
KEGG pathway azp00550
Class: Metabolism > Glycan biosynthesis and metabolism

Peptidoglycan is a macromolecule made of long aminosugar strands cross-linked by short peptides. It forms the cell wall in bacteria surrounding the cytoplasmic membrane. The glycan strands are typically comprised of repeating N-acetylglucosamine (GlcNAc) and N-acetylmuramic acid (MurNAc) disaccharides. Each MurNAc is linked to a peptide of three to five amino acid residues. Disaccharide subunits are first assembled on the cytoplasmic side of the bacterial membrane on a polyisoprenoid anchor (lipid I and II). Polymerization of disaccharide subunits by transglycosylases and cross-linking of glycan strands by transpeptidases occur on the other side of the membrane. Bacterial cell wall biosynthesis inhibitors form a major class of antibiotics.
